filtered-Reactions.tbl (DriesClose/Validation-PaRMMoSaHN): L-aspartate degradation II
Organism: an organism or community that the file does not name
7 reactions and 1 gene.

- 2-Oxoglutarate + L-Aspartate <=> L-Glutamate + Oxaloacetate in the cytosol. L-Aspartate:2-oxoglutarate aminotransferase (EC 2.6.1.1), encoded by OCPOBL_04985.
- 2-Oxoglutarate + L-Phenylalanine <=> L-Glutamate + Phenylpyruvate in the cytosol. L-Phenylalanine:2-oxoglutarate aminotransferase (EC 2.6.1.1, 2.6.1.57, 2.6.1.27), encoded by OCPOBL_04985.
- 2-Oxoglutarate + L-Tyrosine <=> L-Glutamate + p-hydroxyphenylpyruvate in the cytosol. L-Tyrosine:2-oxoglutarate aminotransferase (EC 2.6.1.1), encoded by OCPOBL_04985.
- 2-Oxoglutarate + L-Cysteine <=> L-Glutamate + Mercaptopyruvate in the cytosol. L-Cysteine:2-oxoglutarate aminotransferase (EC 2.6.1.1), encoded by OCPOBL_04985.
- 2-Oxoglutarate + L-Cysteate <=> L-Glutamate + 3-Sulfopyruvate in the cytosol. L-Cysteate:2-oxoglutarate aminotransferase (EC 2.6.1.1), encoded by OCPOBL_04985.
- 2-Oxoglutarate + 3-Sulfinoalanine <=> L-Glutamate + 3-Sulfinopyruvate in the cytosol. 3-Sulfino-L-alanine:2-oxoglutarate aminotransferase (EC 2.6.1.1), encoded by OCPOBL_04985.
- 2-Oxoglutarate + (2S,4R)-2-amino-4-hydroxypentanedioate <=> L-Glutamate + (2R)-2-hydroxy-4-oxopentanedioate in the cytosol. L-erythro-4-Hydroxyglutamate:2-oxoglutarate aminotransferase (EC 2.6.1.1), encoded by OCPOBL_04985.